tetrahydromonapterin biosynthesis in an organism or community that the file does not name
Subsystem of AOryzifermentans (Anna-cell/mimeco), a genome-scale metabolic model of an organism or community that the file does not name. It holds 5 reactions and 2 genes.

1. GTP 7,8-8,9-dihydrolase (rxn00299_c0), EC 3.5.4.16
   H2O + GTP → 2 H+ + Formate + 7,8-Dihydroneopterin 3'-triphosphate  (cytosol)
   Genes: WP_006116416.1 or WP_020936737.1

2. formamidopyrimidine nucleoside triphosphate amidohydrolase (rxn03419_c0), EC 3.5.4.16
   H2O + Formamidopyrimidine nucleoside triphosphate ⇌ H+ + Formate + 2,5-Diaminopyrimidine nucleoside triphosphate  (cytosol)
   Genes: WP_006116416.1 or WP_020936737.1

3. 2,5-Diaminopyrimidine nucleoside triphosphate mutase (rxn03421_c0), EC 3.5.4.16
   2,5-Diaminopyrimidine nucleoside triphosphate ⇌ 2,5-Diamino-6-(5'-triphosphoryl-3',4'-trihydroxy-2'-oxopentyl)- amino-4-oxopyrimidine  (cytosol)
   Genes: WP_006116416.1 or WP_020936737.1

4. 2-Amino-4-hydroxy-6-(erythro-1,2,3-trihydroxypropyl) dihydropteridine triphosphate hydrolase (rxn03174_c0), EC 3.5.4.16
   2,5-Diamino-6-(5'-triphosphoryl-3',4'-trihydroxy-2'-oxopentyl)- amino-4-oxopyrimidine → H2O + 7,8-Dihydroneopterin 3'-triphosphate  (cytosol)
   Genes: WP_006116416.1 or WP_020936737.1

5. GTP 8,9-hydrolase (rxn00302_c0), EC 3.5.4.16
   H2O + GTP → H+ + Formamidopyrimidine nucleoside triphosphate  (cytosol)
   Genes: WP_006116416.1 or WP_020936737.1